# Pathogenic Escherichia coli infection - Serratia marcescens subsp. marcescens Db11
KEGG pathway smac05130
Organism: Serratia marcescens subsp. marcescens Db11 (Prokaryotes > Bacteria > Enterobacteria > Serratia)
The steps and any description are KEGG's general ones. This genome's genes are matched to them by orthology.
Class: Human Diseases > Infectious disease: bacterial

[Genes]
  gapA (SMDB11_1997): glyceraldehyde-3-phosphate dehydrogenase A [K00134; EC 1.2.1.12]
  SMDB11_2386: glyceraldehyde-3-phosphate dehydrogenase A [K00134; EC 1.2.1.12]
